Tropane, piperidine and pyridine alkaloid biosynthesis in Sulfolobus islandicus LAL14/1
Subsystem of Path2Models BMID000000142556, a genome-scale metabolic model of Sulfolobus islandicus LAL14/1. It holds 2 reactions and 3 genes.
The model assigns no subsystems; reactions are grouped by the KEGG pathway of their KEGG reaction, so a group may be only a fragment of its pathway. Arrows are two-way because the pipeline did not curate directions.

1. L-Phenylalanine:2-oxoglutarate aminotransferase, EC 2.6.1.1, 2.6.1.24, 2.6.1.42, 2.6.1.5, 2.6.1.57, 2.6.1.58, 2.6.1.60, 2.6.1.7, 2.6.1.9
   2-oxoglutarate + L-phenylalanine ⇌ keto-phenylpyruvate + L-glutamate  (intracellular)
   Genes: hisC [SiL_1418] or SIL_RS07745 [SiL_1545] or SIL_RS05910 [SiL_1184]
   KEGG R00694

2. L-phenylalanine:pyruvate aminotransferase, EC 2.6.1.58
   pyruvate + L-phenylalanine ⇌ keto-phenylpyruvate + L-alanine zwitterion  (intracellular)
   Genes: SIL_RS05910 [SiL_1184] or hisC [SiL_1418] or SIL_RS07745 [SiL_1545]
   KEGG R00692